One subsystem of AGORA2 Clostridium clostridioforme 90B1, a genome-scale metabolic model of Clostridium clostridioforme 90B1, version 2.01: 13 reactions and 27 genes.

reaction | equation | compartment | EC | gene rule | PMID
acetyl-CoA C-acyltransferase (butanoyl-CoA) (r) | Acetyl-CoA + Butanoyl-CoA ⇌ 3-Oxohexanoyl-CoA + Coenzyme A | cytosol | 2.3.1.16 | (HMPREF1086_RS15205 or HMPREF1086_RS26760 or HMPREF1086_RS00965 or HMPREF1086_RS14300 or WP_002584618.1) or (HMPREF1086_RS15205 or HMPREF1086_RS26760 or HMPREF1086_RS00965 or WP_002584280.1 or WP_002588536.1 or HMPREF1086_RS14300) | -
acetyl-CoA C-acyltransferase (hexanoyl-CoA) (r) | Acetyl-CoA + Hexanoyl-CoA (n-C6:0CoA) ⇌ 3-Oxooctanoyl-CoA + Coenzyme A | cytosol | 2.3.1.16 | HMPREF1086_RS00965 or HMPREF1086_RS26760 or HMPREF1086_RS15205 or WP_002584618.1 or HMPREF1086_RS14300 | -
acetyl-CoA C-acyltransferase (octanoyl-CoA) (r) | Acetyl-CoA + Octanoyl-CoA (n-C8:0CoA) ⇌ 3-Oxodecanoyl-CoA + Coenzyme A | cytosol | 2.3.1.16 | HMPREF1086_RS00965 or HMPREF1086_RS26760 or HMPREF1086_RS15205 or WP_002584618.1 or HMPREF1086_RS14300 | -
acetyl-CoA C-acyltransferase (decanoyl-CoA) (r) | Acetyl-CoA + Decanoyl-CoA (n-C10:0CoA) ⇌ 3-Oxododecanoyl-CoA + Coenzyme A | cytosol | 2.3.1.16 | HMPREF1086_RS15205 or HMPREF1086_RS00965 or HMPREF1086_RS26760 or HMPREF1086_RS14300 or WP_002584618.1 | -
acetyl-CoA C-acyltransferase (dodecanoyl-CoA) (r) | Acetyl-CoA + Dodecanoyl-CoA (n-C12:0CoA) ⇌ 3-Oxotetradecanoyl-CoA + Coenzyme A | cytosol | 2.3.1.16 | WP_002584618.1 or HMPREF1086_RS14300 or HMPREF1086_RS26760 or HMPREF1086_RS00965 or HMPREF1086_RS15205 | -
acetyl-CoA C-acyltransferase (tetradecanoyl-CoA) (r) | Acetyl-CoA + Tetradecanoyl-CoA (n-C14:0CoA) ⇌ 3-oxopalmitoyl-CoA(4-) + Coenzyme A | cytosol | 2.3.1.16 | HMPREF1086_RS15205 or HMPREF1086_RS26760 or HMPREF1086_RS00965 or HMPREF1086_RS14300 or WP_002584618.1 | -
O-Acylcarnitine acylhydrolase | Water + O-Acylcarnitine ⇌ R total + L-Carnitine + proton | cytosol | - | HMPREF1086_RS19115 or HMPREF1086_RS19735 or WP_002586759.1 or HMPREF1086_RS12910 | -
Acetyl Coenzyme A Acp Transacylase | acyl carrier protein + Acetyl-CoA ⇌ Acetyl-ACP + Coenzyme A | cytosol | 2.3.1.38 | HMPREF1086_RS25535 and HMPREF1086_RS25560 | -
(3S)-3-Hydroxyacyl-CoA:NAD+ oxidoreductase | (S)-3-Hydroxyacyl-CoA + Nicotinamide adenine dinucleotide ⇌ 3-Oxoacyl-CoA + proton + Nicotinamide adenine dinucleotide - reduced | cytosol | - | HMPREF1086_RS15215 | -
(S)-3-Hydroxybutanoyl-CoA:NADP+ oxidoreductase | 3-Hydroxybutanoyl-CoA + Nicotinamide adenine dinucleotide phosphate ⇌ Acetoacetyl-CoA + 2 proton + Nicotinamide adenine dinucleotide phosphate - reduced | cytosol | - | HMPREF1086_RS26755 or HMPREF1086_RS19110 or HMPREF1086_RS15215 or WP_002584619.1 or HMPREF1086_RS15170 | -
Malonyl Coenzyme A-Acp Transacylase | acyl carrier protein + Malonyl-CoA ⇌ Coenzyme A + Malonyl-[acyl-carrier protein] | cytosol | 2.3.1.85 | WP_002584548.1 or HMPREF1086_RS25550 | -
Palmitoyl-CoA:retinol O-acyltransferase | O2 + Palmitoyl-CoA (n-C16:0CoA) + All-trans-Retinol → Retinyl Palmitate + Coenzyme A + Water | cytosol | - | WP_002584357.1 or HMPREF1086_RS06365 or WP_002583273.1 or HMPREF1086_RS18010 | -
(5-Glutamyl)-Peptide:Amino-Acid 5-Glutamyltransferase Arachidonic Acid Metabolism | Water + leukotriene C4(2-) ⇌ L-glutamate + Leukotriene D4 | cytosol | 3.4.19.14 | WP_002584579.1 or WP_002584709.1 or WP_002587574.1 | -

Subsystem: Fatty acid oxidation